One subsystem of Lactobacillus reuteri strain 103p (Tjmoutinho/Lactobacillus), a genome-scale metabolic model of Limosilactobacillus reuteri: 7 reactions and 5 genes.
The model file names no subsystems; reactions are grouped by the subsystem or pathway that their identifiers have in BiGG, VMH, KEGG or MetaCyc, so a group may be only a fragment of its pathway.

reaction | equation | compartment | EC | gene rule | PMID
rxn04723 | H2O + NAD + 3-Methylsalicylaldehyde <-> NADH + 2 H+ + 3-Methylsalicylate | cytosol | 1.2.1.- | 1598_._345_._peg_._81 | -
(2-naphthyl)methanol:NAD+ oxidoreductase | NAD + (2-Naphthyl)methanol <-> NADH + H+ + 2-Naphthaldehyde | cytosol | 1.1.1.1 | 1598_._345_._peg_._1322 or 1598_._345_._peg_._1369 or 1598_._345_._peg_._1438 or 1598_._345_._peg_._368 | -
rxn04737 | H2O + NAD + 2-Naphthaldehyde <-> NADH + 2 H+ + 2-Naphthoic acid | cytosol | 1.2.1.- | 1598_._345_._peg_._81 | -
salicylaldehyde:NAD+ oxidoreductase | H2O + NAD + Salicylaldehyde <-> NADH + 2 H+ + SALC | cytosol | 1.2.1.-, 1.2.1.65 | 1598_._345_._peg_._81 | -
1-hydroxymethylnaphthalene:NAD+ oxidoreductase | NAD + 1-Naphthalenemethanol <-> NADH + H+ + 1-Naphthaldehyde | cytosol | 1.1.1.1 | 1598_._345_._peg_._1322 or 1598_._345_._peg_._1369 or 1598_._345_._peg_._1438 or 1598_._345_._peg_._368 | -
rxn04727 | H2O + NAD + 1-Naphthaldehyde <-> NADH + 2 H+ + 1-Naphthoic acid | cytosol | 1.2.1.- | 1598_._345_._peg_._81 | -
rxn04744 | H2O + NAD + 4-Hydroxymethylsalicylaldehyde <-> NADH + 2 H+ + 4-Hydroxymethylsalicylate | cytosol | 1.2.1.- | 1598_._345_._peg_._81 | -

Subsystem: Naphthalene degradation